# Cardiolipin Biosynthesis CL(16:0/22:5(7Z,10Z,13Z,16Z,19Z)/18:0/20:5(5Z,8Z,11Z,14Z,17Z)) (SMP0208019)

Organism: Homo sapiens
Category: Metabolic

## Summary
Cardiolipin (CL) is an important component of the inner mitochondrial membrane where it constitutes about 20% of the total lipid composition. It is essential for the optimal function of numerous enzymes that are involved in mitochondrial energy metabolism (Wikipedia). Cardiolipin biosynthesis occurs mainly in the mitochondria, but there also exists an alternative synthesis route for CDP-diacylglycerol that takes place in the endoplasmic reticulum. This second route may supplement this pathway. All membrane-localized enzymes are coloured dark green in the image. First, dihydroxyacetone phosphate (or glycerone phosphate) from glycolysis is used by the cytosolic enzyme glycerol-3-phosphate dehydrogenase [NAD(+)] to synthesize sn-glycerol 3-phosphate. Second, the mitochondrial outer membrane enzyme glycerol-3-phosphate acyltransferase esterifies an acyl-group to the sn-1 position of sn-glycerol 3-phosphate to form 1-acyl-sn-glycerol 3-phosphate (lysophosphatidic acid or LPA). Third, the enzyme 1-acyl-sn-glycerol-3-phosphate acyltransferase converts LPA into phosphatidic acid (PA or 1,2-diacyl-sn-glycerol 3-phosphate) by esterifying an acyl-group to the sn-2 position of the glycerol backbone. PA is then transferred to the inner mitochondrial membrane to continue cardiolipin synthesis. Fourth, magnesium-dependent phosphatidate cytidylyltransferase catalyzes the conversion of PA into CDP-diacylglycerol. Fifth, CDP-diacylglycerol--glycerol-3-phosphate 3-phosphatidyltransferase synthesizes phosphatidylglycerophosphate (PGP). Sixth, phosphatidylglycerophosphatase and protein-tyrosine phosphatase dephosphorylates PGP to form phosphatidylglycerol (PG). Last, cardiolipin synthase catalyzes the synthesis of cardiolipin by transferring a phosphatidyl group from a second CDP-diacylglycerol to PG. It requires a divalent metal cation cofactor.

## Reactions among these elements
1. Dihydroxyacetone phosphate + NADH => Glycerol 3-phosphate + NAD; catalyst: Glycerol-3-phosphate dehydrogenase [NAD(+)], cytoplasmic (GPD1)
2. LysoPA(16:0/0:0) + Clupanodonoyl-CoA => PA(16:0/22:5(7Z,10Z,13Z,16Z,19Z)) + Coenzyme A; catalyst: 1-Acyl-sn-glycerol-3-phosphate acyltransferase epsilon (AGPAT5)
3. Cytidine triphosphate + PA(16:0/22:5(7Z,10Z,13Z,16Z,19Z)) => Pyrophosphate + CDP-DG(16:0/22:5(7Z,10Z,13Z,16Z,19Z)); catalyst: Phosphatidate cytidylyltransferase 2 (CDS2)
4. CDP-DG(16:0/22:5(7Z,10Z,13Z,16Z,19Z)) + Glycerol 3-phosphate => PGP(16:0/22:5(7Z,10Z,13Z,16Z,19Z)) + Cytidine monophosphate; catalyst: CDP-diacylglycerol--glycerol-3-phosphate 3-phosphatidyltransferase, mitochondrial (PGS1)

## Proteins
Glycerol-3-phosphate dehydrogenase [NAD(+)], cytoplasmic (GPD1, P21695); 1-Acyl-sn-glycerol-3-phosphate acyltransferase epsilon (AGPAT5, Q9NUQ2); Phosphatidate cytidylyltransferase 2 (CDS2, O95674); CDP-diacylglycerol--glycerol-3-phosphate 3-phosphatidyltransferase, mitochondrial (PGS1, Q32NB8); Phosphatidylglycerophosphatase and protein-tyrosine phosphatase 1 (PTPMT1, Q8WUK0); Cardiolipin synthase (CRLS1, Q9UJA2); Glycerol-3-phosphate acyltransferase

## Genes in the diagram
GPAM

## Metabolites
CDP-DG(16:0/22:5(7Z,10Z,13Z,16Z,19Z)); CDP-DG(18:0/20:5(5Z,8Z,11Z,14Z,17Z)); Clupanodonoyl-CoA; Coenzyme A; Cytidine monophosphate; Cytidine triphosphate; Dihydroxyacetone phosphate; Glycerol 3-phosphate; Hydrogen Ion; LysoPA(16:0/0:0); NAD; NADH; PA(16:0/22:5(7Z,10Z,13Z,16Z,19Z)); PG(16:0/16:0); PGP(16:0/22:5(7Z,10Z,13Z,16Z,19Z)); Phosphate; Pyrophosphate; Water

## References
PMID 16678169, PMID 21173190, PMID 22409430, PMID 16460752, PMID 24549054, PMID 7772607, PMID 14702039, PMID 17974005